One subsystem of pcSecKmarx_NG (edkerk/pcSecYeastSpecies), a genome-scale metabolic model of an organism or community that the file does not name: 21501 reactions and 269 genes (part 53 of 104).
The model file names no subsystems; reactions are grouped by the subsystem or pathway that their identifiers have in BiGG, VMH, KEGG or MetaCyc, so a group may be only a fragment of its pathway.

reaction | equation | compartment | EC | gene rule | PMID
r_1453_15_rvs_complex_formation | KLMA_30073_folding [cell envelope] -> r 1453 15 rvs complex [cytoplasm] | several | - | - | -
r_1454_4_fwd_complex_formation | KLMA_30073_folding [cell envelope] -> r 1454 4 fwd complex [cytoplasm] | several | - | - | -
r_1454_4_rvs_complex_formation | KLMA_30073_folding [cell envelope] -> r 1454 4 rvs complex [cytoplasm] | several | - | - | -
r_1456_4_fwd_complex_formation | KLMA_30073_folding [cell envelope] -> r 1456 4 fwd complex [cytoplasm] | several | - | - | -
r_1456_4_rvs_complex_formation | KLMA_30073_folding [cell envelope] -> r 1456 4 rvs complex [cytoplasm] | several | - | - | -
r_1458_15_fwd_complex_formation | KLMA_30073_folding [cell envelope] -> r 1458 15 fwd complex [cytoplasm] | several | - | - | -
r_1458_15_rvs_complex_formation | KLMA_30073_folding [cell envelope] -> r 1458 15 rvs complex [cytoplasm] | several | - | - | -
r_1459_16_fwd_complex_formation | KLMA_30073_folding [cell envelope] -> r 1459 16 fwd complex [cytoplasm] | several | - | - | -
r_1459_16_rvs_complex_formation | KLMA_30073_folding [cell envelope] -> r 1459 16 rvs complex [cytoplasm] | several | - | - | -
r_1460_17_fwd_complex_formation | KLMA_30073_folding [cell envelope] -> r 1460 17 fwd complex [cytoplasm] | several | - | - | -
r_1460_17_rvs_complex_formation | KLMA_30073_folding [cell envelope] -> r 1460 17 rvs complex [cytoplasm] | several | - | - | -
r_1462_7_fwd_complex_formation | KLMA_30073_folding [cell envelope] -> r 1462 7 fwd complex [cytoplasm] | several | - | - | -
r_1462_7_rvs_complex_formation | KLMA_30073_folding [cell envelope] -> r 1462 7 rvs complex [cytoplasm] | several | - | - | -
r_1463_7_fwd_complex_formation | KLMA_30073_folding [cell envelope] -> r 1463 7 fwd complex [cytoplasm] | several | - | - | -
r_1463_7_rvs_complex_formation | KLMA_30073_folding [cell envelope] -> r 1463 7 rvs complex [cytoplasm] | several | - | - | -
r_1464_17_fwd_complex_formation | KLMA_30073_folding [cell envelope] -> r 1464 17 fwd complex [cytoplasm] | several | - | - | -
r_1464_17_rvs_complex_formation | KLMA_30073_folding [cell envelope] -> r 1464 17 rvs complex [cytoplasm] | several | - | - | -
Importing KLMA_30089 into m | KLMA 30089 peptide [cytoplasm] -> KLMA 30089 peptide [mitochondrion] | several | - | - | -
export KLMA_30089 subunit from m | KLMA 30089 subunit [mitochondrion] -> KLMA 30089 subunit [cytoplasm] | several | - | - | -
KLMA_30093 Signal peptidase | H2O [cytoplasm] + KLMA 30093 translocate 3 [cytoplasm] -> KLMA_30093 [endoplasmic reticulum] + KLMA_30093_sp [endoplasmic reticulum] | several | - | - | -
KLMA_30093_ERNG_NG_OSTC_complex ER N-glycosylation | 2 Glucose(3)Mannose(9)GlucoseNAc(2)-PP-dolichol [endoplasmic reticulum] + KLMA_30093 [endoplasmic reticulum] -> 2 dolichyl phosphate[endoplasmic reticulum] + KLMA_30093_G3M9 [endoplasmic reticulum] | several | - | - | -
KLMA_30093_export sp to cytosol | KLMA_30093_sp [endoplasmic reticulum] -> KLMA 30093 sp [cytoplasm] | several | - | - | -
KLMA_30093_M9_Survaliancecplx formation of misfoled protein_Yos9p_Hrd1p_Hrd3p | 8 Ubiquitin for Transfer [cytoplasm] + KLMA_30093_M9_misf_G5 [endoplasmic reticulum] -> 8 Ubiquitin [cytoplasm] + KLMA 30093 M9 misf G6 [cytoplasm] | several | - | - | -
KLMA 30093 M9 ERAD sec Dsk2p Rad23p Png1p Uba1p complex | KLMA 30093 M9 misf G6 [cytoplasm] -> 4 N-acetyl-alpha-D-glucosamine 1-phosphate [cytoplasm] + 14 D-mannose [endoplasmic reticulum] + KLMA 30093 misfolding [cytoplasm] | several | - | - | -
KLMA 30093 M8 GNG M3GNA4G2S2 mature LDSV Arf1p Sec3p Sec5p Sec6p Sec8p Sec10p Sec15p Exo70p Exo84p Sec4p Chc1p Clc1p | H2O [cytoplasm] + GTP [cytoplasm] + KLMA 30093 M8 GNG M3GNA4G2S2 mature[Golgi] [Golgi] -> H+ [cytoplasm] + phosphate [cytoplasm] + GDP [cytoplasm] + KLMA_30093_folding [cell envelope] | several | - | - | -
r_1311_1_fwd_complex_formation | KLMA_30093_folding [cell envelope] -> r 1311 1 fwd complex [cytoplasm] | several | - | - | -
r_1311_1_rvs_complex_formation | KLMA_30093_folding [cell envelope] -> r 1311 1 rvs complex [cytoplasm] | several | - | - | -
r_1312_1_fwd_complex_formation | KLMA_30093_folding [cell envelope] -> r 1312 1 fwd complex [cytoplasm] | several | - | - | -
r_1312_1_rvs_complex_formation | KLMA_30093_folding [cell envelope] -> r 1312 1 rvs complex [cytoplasm] | several | - | - | -
r_1313_1_fwd_complex_formation | KLMA_30093_folding [cell envelope] -> r 1313 1 fwd complex [cytoplasm] | several | - | - | -
r_1313_1_rvs_complex_formation | KLMA_30093_folding [cell envelope] -> r 1313 1 rvs complex [cytoplasm] | several | - | - | -
r_1315_1_fwd_complex_formation | KLMA_30093_folding [cell envelope] -> r 1315 1 fwd complex [cytoplasm] | several | - | - | -
r_1315_1_rvs_complex_formation | KLMA_30093_folding [cell envelope] -> r 1315 1 rvs complex [cytoplasm] | several | - | - | -
r_1316_1_fwd_complex_formation | KLMA_30093_folding [cell envelope] -> r 1316 1 fwd complex [cytoplasm] | several | - | - | -
r_1316_1_rvs_complex_formation | KLMA_30093_folding [cell envelope] -> r 1316 1 rvs complex [cytoplasm] | several | - | - | -
r_1317_1_fwd_complex_formation | KLMA_30093_folding [cell envelope] -> r 1317 1 fwd complex [cytoplasm] | several | - | - | -
r_1317_1_rvs_complex_formation | KLMA_30093_folding [cell envelope] -> r 1317 1 rvs complex [cytoplasm] | several | - | - | -
r_1347_1_fwd_complex_formation | KLMA_30093_folding [cell envelope] -> r 1347 1 fwd complex [cytoplasm] | several | - | - | -
r_1347_1_rvs_complex_formation | KLMA_30093_folding [cell envelope] -> r 1347 1 rvs complex [cytoplasm] | several | - | - | -
r_1400_1_fwd_complex_formation | KLMA_30093_folding [cell envelope] -> r 1400 1 fwd complex [cytoplasm] | several | - | - | -
r_1400_1_rvs_complex_formation | KLMA_30093_folding [cell envelope] -> r 1400 1 rvs complex [cytoplasm] | several | - | - | -
r_1405_5_fwd_complex_formation | KLMA_30093_folding [cell envelope] -> r 1405 5 fwd complex [cytoplasm] | several | - | - | -
r_1405_5_rvs_complex_formation | KLMA_30093_folding [cell envelope] -> r 1405 5 rvs complex [cytoplasm] | several | - | - | -
r_1406_3_fwd_complex_formation | KLMA_30093_folding [cell envelope] -> r 1406 3 fwd complex [cytoplasm] | several | - | - | -
r_1406_3_rvs_complex_formation | KLMA_30093_folding [cell envelope] -> r 1406 3 rvs complex [cytoplasm] | several | - | - | -
r_1407_5_fwd_complex_formation | KLMA_30093_folding [cell envelope] -> r 1407 5 fwd complex [cytoplasm] | several | - | - | -
r_1407_5_rvs_complex_formation | KLMA_30093_folding [cell envelope] -> r 1407 5 rvs complex [cytoplasm] | several | - | - | -
r_1408_4_fwd_complex_formation | KLMA_30093_folding [cell envelope] -> r 1408 4 fwd complex [cytoplasm] | several | - | - | -
r_1408_4_rvs_complex_formation | KLMA_30093_folding [cell envelope] -> r 1408 4 rvs complex [cytoplasm] | several | - | - | -
r_1409_5_fwd_complex_formation | KLMA_30093_folding [cell envelope] -> r 1409 5 fwd complex [cytoplasm] | several | - | - | -
r_1409_5_rvs_complex_formation | KLMA_30093_folding [cell envelope] -> r 1409 5 rvs complex [cytoplasm] | several | - | - | -
r_1410_2_fwd_complex_formation | KLMA_30093_folding [cell envelope] -> r 1410 2 fwd complex [cytoplasm] | several | - | - | -
r_1410_2_rvs_complex_formation | KLMA_30093_folding [cell envelope] -> r 1410 2 rvs complex [cytoplasm] | several | - | - | -
r_1411_2_fwd_complex_formation | KLMA_30093_folding [cell envelope] -> r 1411 2 fwd complex [cytoplasm] | several | - | - | -
r_1411_2_rvs_complex_formation | KLMA_30093_folding [cell envelope] -> r 1411 2 rvs complex [cytoplasm] | several | - | - | -
r_1412_4_fwd_complex_formation | KLMA_30093_folding [cell envelope] -> r 1412 4 fwd complex [cytoplasm] | several | - | - | -
r_1412_4_rvs_complex_formation | KLMA_30093_folding [cell envelope] -> r 1412 4 rvs complex [cytoplasm] | several | - | - | -
r_1413_4_fwd_complex_formation | KLMA_30093_folding [cell envelope] -> r 1413 4 fwd complex [cytoplasm] | several | - | - | -
r_1413_4_rvs_complex_formation | KLMA_30093_folding [cell envelope] -> r 1413 4 rvs complex [cytoplasm] | several | - | - | -
r_1416_4_fwd_complex_formation | KLMA_30093_folding [cell envelope] -> r 1416 4 fwd complex [cytoplasm] | several | - | - | -
r_1416_4_rvs_complex_formation | KLMA_30093_folding [cell envelope] -> r 1416 4 rvs complex [cytoplasm] | several | - | - | -
r_1418_7_fwd_complex_formation | KLMA_30093_folding [cell envelope] -> r 1418 7 fwd complex [cytoplasm] | several | - | - | -
r_1418_7_rvs_complex_formation | KLMA_30093_folding [cell envelope] -> r 1418 7 rvs complex [cytoplasm] | several | - | - | -
r_1419_5_fwd_complex_formation | KLMA_30093_folding [cell envelope] -> r 1419 5 fwd complex [cytoplasm] | several | - | - | -
r_1419_5_rvs_complex_formation | KLMA_30093_folding [cell envelope] -> r 1419 5 rvs complex [cytoplasm] | several | - | - | -
r_1423_6_fwd_complex_formation | KLMA_30093_folding [cell envelope] -> r 1423 6 fwd complex [cytoplasm] | several | - | - | -
r_1423_6_rvs_complex_formation | KLMA_30093_folding [cell envelope] -> r 1423 6 rvs complex [cytoplasm] | several | - | - | -
r_1424_7_fwd_complex_formation | KLMA_30093_folding [cell envelope] -> r 1424 7 fwd complex [cytoplasm] | several | - | - | -
r_1424_7_rvs_complex_formation | KLMA_30093_folding [cell envelope] -> r 1424 7 rvs complex [cytoplasm] | several | - | - | -
r_1425_13_fwd_complex_formation | KLMA_30093_folding [cell envelope] -> r 1425 13 fwd complex [cytoplasm] | several | - | - | -
r_1425_13_rvs_complex_formation | KLMA_30093_folding [cell envelope] -> r 1425 13 rvs complex [cytoplasm] | several | - | - | -
r_1428_2_fwd_complex_formation | KLMA_30093_folding [cell envelope] -> r 1428 2 fwd complex [cytoplasm] | several | - | - | -
r_1428_2_rvs_complex_formation | KLMA_30093_folding [cell envelope] -> r 1428 2 rvs complex [cytoplasm] | several | - | - | -
r_1429_4_fwd_complex_formation | KLMA_30093_folding [cell envelope] -> r 1429 4 fwd complex [cytoplasm] | several | - | - | -
r_1429_4_rvs_complex_formation | KLMA_30093_folding [cell envelope] -> r 1429 4 rvs complex [cytoplasm] | several | - | - | -
Importing KLMA_30105 into m | KLMA 30105 peptide [cytoplasm] -> KLMA 30105 peptide [mitochondrion] | several | - | - | -
export KLMA_30105 subunit from m | KLMA 30105 subunit [mitochondrion] -> KLMA 30105 subunit [cytoplasm] | several | - | - | -
KLMA_30107 Signal peptidase | H2O [cytoplasm] + KLMA 30107 translocate 3 [cytoplasm] -> KLMA_30107 [endoplasmic reticulum] + KLMA_30107_sp [endoplasmic reticulum] | several | - | - | -
KLMA_30107_export sp to cytosol | KLMA_30107_sp [endoplasmic reticulum] -> KLMA 30107 sp [cytoplasm] | several | - | - | -
KLMA 30107 GPI G6 OG M1 M9 ERADM sec Sbh1p Sss1p Ssh1p Cdc48p Ubx2p Ufd1p Npl4p complex | 8 Ubiquitin for Transfer [cytoplasm] + KLMA_30107_GPI_G6_OG_M1_M9_misf_G5 [endoplasmic reticulum] -> 8 Ubiquitin [cytoplasm] + KLMA 30107 GPI G6 OG M1 M9 misf G6 [cytoplasm] | several | - | - | -
KLMA 30107 GPI G6 OG M1 M9 ERAD sec Dsk2p Rad23p Png1p Uba1p complex | KLMA 30107 GPI G6 OG M1 M9 misf G6 [cytoplasm] -> 4 N-acetyl-alpha-D-glucosamine 1-phosphate [cytoplasm] + 17 D-mannose [endoplasmic reticulum] + KLMA 30107 misfolding [cytoplasm] | several | - | - | -
KLMA 30107 GPI G6 OG M1 M8 GNG M3GNA4G2S2 GOG G2 mature GLER COPI formation Arf1p Gea1p Gea2p Rer1p Erd2p Cop1p Sec26p Sec27p Sec21p Ret2p Sec28p Ret3p | 2 H2O [cytoplasm] + 2 GTP [cytoplasm] + KLMA 30107 GPI G6 OG M1 M8 GNG M3GNA4G2S2 GOG G2 mature[Golgi] [Golgi] -> 2 H+ [cytoplasm] + 2 phosphate [cytoplasm] + 2 GDP [cytoplasm] + KLMA 30107 GPI G6 OG M1 M8 GNG M3GNA4G2S2 GOG G2 mature COPI G1 [cytoplasm] | several | - | - | -
KLMA 30107 GPI G6 OG M1 M8 GNG M3GNA4G2S2 GOG G2 mature GLER COPI uncoating and fission Rer1p Ret2p Cop1p Sec27p Sec21p Bet1p | KLMA 30107 GPI G6 OG M1 M8 GNG M3GNA4G2S2 GOG G2 mature COPI G1 [cytoplasm] -> KLMA_30107_mature [endoplasmic reticulum] | several | - | - | -
KLMA_30124_Post_translation_PSTB_sec_Get1_Get2_complex | KLMA 30124 translocate 2 [cytoplasm] -> KLMA_30124 [endoplasmic reticulum] | several | - | - | -
KLMA_30124_GPI_G6_Survaliancecplx formation of misfoled protein_Yos9p_Hrd1p_Hrd3p | 8 Ubiquitin for Transfer [cytoplasm] + KLMA_30124_GPI_G6_misf_G5 [endoplasmic reticulum] -> 8 Ubiquitin [cytoplasm] + KLMA 30124 GPI G6 misf G6 [cytoplasm] | several | - | - | -
KLMA 30124 GPI G6 mature LDSV Arf1p Sec3p Sec5p Sec6p Sec8p Sec10p Sec15p Exo70p Exo84p Sec4p Chc1p Clc1p | H2O [cytoplasm] + GTP [cytoplasm] + KLMA 30124 GPI G6 mature[Golgi] [Golgi] -> H+ [cytoplasm] + phosphate [cytoplasm] + GDP [cytoplasm] + KLMA_30124_folding [cell envelope] | several | - | - | -
r_0052_fwd_complex_formation | KLMA_80408_folding [mitochondrial membrane] + KLMA_20466_folding [mitochondrial membrane] + KLMA_50550_folding [cell envelope] + KLMA_30124_folding [cell envelope] -> r 0052 fwd complex [cytoplasm] | several | - | - | -
r_0052_rvs_complex_formation | KLMA_80408_folding [mitochondrial membrane] + KLMA_20466_folding [mitochondrial membrane] + KLMA_50550_folding [cell envelope] + KLMA_30124_folding [cell envelope] -> r 0052 rvs complex [cytoplasm] | several | - | - | -
r_0053_fwd_complex_formation | KLMA_80408_folding [mitochondrial membrane] + KLMA_20466_folding [mitochondrial membrane] + KLMA_50550_folding [cell envelope] + KLMA_30124_folding [cell envelope] -> r 0053 fwd complex [cytoplasm] | several | - | - | -
r_0053_rvs_complex_formation | KLMA_80408_folding [mitochondrial membrane] + KLMA_20466_folding [mitochondrial membrane] + KLMA_50550_folding [cell envelope] + KLMA_30124_folding [cell envelope] -> r 0053 rvs complex [cytoplasm] | several | - | - | -
Importing KLMA_30148 into m | KLMA 30148 peptide [cytoplasm] -> KLMA 30148 peptide [mitochondrion] | several | - | - | -
export KLMA_30148 subunit from m | KLMA 30148 subunit [mitochondrion] -> KLMA 30148 subunit [cytoplasm] | several | - | - | -
KLMA_30152 Signal peptidase | H2O [cytoplasm] + KLMA 30152 translocate 3 [cytoplasm] -> KLMA_30152 [endoplasmic reticulum] + KLMA_30152_sp [endoplasmic reticulum] | several | - | - | -
KLMA_30152_ERNG_NG_OSTC_complex ER N-glycosylation | 3 Glucose(3)Mannose(9)GlucoseNAc(2)-PP-dolichol [endoplasmic reticulum] + KLMA_30152 [endoplasmic reticulum] -> 3 dolichyl phosphate[endoplasmic reticulum] + KLMA_30152_G3M9 [endoplasmic reticulum] | several | - | - | -
KLMA_30152_export sp to cytosol | KLMA_30152_sp [endoplasmic reticulum] -> KLMA 30152 sp [cytoplasm] | several | - | - | -
KLMA_30152_M9_Survaliancecplx formation of misfoled protein_Yos9p_Hrd1p_Hrd3p | 8 Ubiquitin for Transfer [cytoplasm] + KLMA_30152_M9_misf_G5 [endoplasmic reticulum] -> 8 Ubiquitin [cytoplasm] + KLMA 30152 M9 misf G6 [cytoplasm] | several | - | - | -
KLMA 30152 M9 ERAD sec Dsk2p Rad23p Png1p Uba1p complex | KLMA 30152 M9 misf G6 [cytoplasm] -> 6 N-acetyl-alpha-D-glucosamine 1-phosphate [cytoplasm] + 21 D-mannose [endoplasmic reticulum] + KLMA 30152 misfolding [cytoplasm] | several | - | - | -
KLMA 30152 M8 GNG M3GNA4G2S2 mature HDSVI Arf1p Pep12p Swa2p Chc1p Clc1p Apl4p Apl2p Apm1p Aps1p | H2O [cytoplasm] + GTP [cytoplasm] + KLMA 30152 M8 GNG M3GNA4G2S2 mature[Golgi] [Golgi] -> H+ [cytoplasm] + phosphate [cytoplasm] + GDP [cytoplasm] + KLMA_30152_M8_GNG_M3GNA4G2S2_mature [cell envelope] | several | - | - | -
KLMA 30152 M8 GNG M3GNA4G2S2 mature HDSVII Vps1p Chc1p Clc1p | H2O [cytoplasm] + GTP [cytoplasm] + KLMA_30152_M8_GNG_M3GNA4G2S2_mature [cell envelope] -> H+ [cytoplasm] + phosphate [cytoplasm] + GDP [cytoplasm] + KLMA 30152 folding [extracellular] | several | - | - | -
r_0377_3_complex_formation | KLMA 30152 folding [extracellular] -> r 0377 3 complex [cytoplasm] | several | - | - | -
r_0379_3_complex_formation | KLMA 30152 folding [extracellular] -> r 0379 3 complex [cytoplasm] | several | - | - | -
r_0380_3_complex_formation | KLMA 30152 folding [extracellular] -> r 0380 3 complex [cytoplasm] | several | - | - | -
r_1200_3_complex_formation | KLMA 30152 folding [extracellular] -> r 1200 3 complex [cytoplasm] | several | - | - | -
KLMA_30155_Post_translation_PSTA_sec_BIP_NEFS_complex | 14 ATP [cytoplasm] + 14 H2O [cytoplasm] + KLMA 30155 translocate 3 [cytoplasm] -> 14 H+ [cytoplasm] + 14 ADP [cytoplasm] + 14 phosphate [cytoplasm] + KLMA_30155 [endoplasmic reticulum] | several | - | - | -
KLMA_30155_Survaliancecplx formation of misfoled protein_Yos9p_Hrd1p_Hrd3p | 8 Ubiquitin for Transfer [cytoplasm] + KLMA_30155_misf_G5 [endoplasmic reticulum] -> 8 Ubiquitin [cytoplasm] + KLMA 30155 misf G6 [cytoplasm] | several | - | - | -
KLMA 30155 mature LDSV Arf1p Sec3p Sec5p Sec6p Sec8p Sec10p Sec15p Exo70p Exo84p Sec4p Chc1p Clc1p | H2O [cytoplasm] + GTP [cytoplasm] + KLMA 30155 mature[Golgi] [Golgi] -> H+ [cytoplasm] + phosphate [cytoplasm] + GDP [cytoplasm] + KLMA_30155_folding [cell envelope] | several | - | - | -
r_0148_1_complex_formation | KLMA_30155_folding [cell envelope] -> r 0148 1 complex [cytoplasm] | several | - | - | -
KLMA_30158 Signal peptidase | H2O [cytoplasm] + KLMA 30158 translocate 3 [cytoplasm] -> KLMA_30158 [endoplasmic reticulum] + KLMA_30158_sp [endoplasmic reticulum] | several | - | - | -
KLMA_30158_export sp to cytosol | KLMA_30158_sp [endoplasmic reticulum] -> KLMA 30158 sp [cytoplasm] | several | - | - | -
KLMA_30158_ERADM_sec_Sbh1p_Sss1p_Ssh1p_Cdc48p_Ubx2p_Ufd1p_Npl4p_complex | 8 Ubiquitin for Transfer [cytoplasm] + KLMA_30158_misf_G5 [endoplasmic reticulum] -> 8 Ubiquitin [cytoplasm] + KLMA 30158 misf G6 [cytoplasm] | several | - | - | -
KLMA 30158 mature GLER COPI formation Arf1p Gea1p Gea2p Rer1p Erd2p Cop1p Sec26p Sec27p Sec21p Ret2p Sec28p Ret3p | 2 H2O [cytoplasm] + 2 GTP [cytoplasm] + KLMA 30158 mature[Golgi] [Golgi] -> 2 H+ [cytoplasm] + 2 phosphate [cytoplasm] + 2 GDP [cytoplasm] + KLMA 30158 mature COPI G1 [cytoplasm] | several | - | - | -
KLMA 30158 mature GLER COPI uncoating and fission Rer1p Ret2p Cop1p Sec27p Sec21p Bet1p | KLMA 30158 mature COPI G1 [cytoplasm] -> KLMA_30158_mature [endoplasmic reticulum] | several | - | - | -
KLMA_30158_mature_GLER3_final demand | KLMA_30158_mature [endoplasmic reticulum] -> KLMA_30158_folding [endoplasmic reticulum membrane] | several | - | - | -
r_0426_complex_formation | KLMA_30158_folding [endoplasmic reticulum membrane] -> r 0426 complex [cytoplasm] | several | - | - | -
KLMA_30164 Signal peptidase | H2O [cytoplasm] + KLMA 30164 translocate 3 [cytoplasm] -> KLMA_30164 [endoplasmic reticulum] + KLMA_30164_sp [endoplasmic reticulum] | several | - | - | -
KLMA_30164_export sp to cytosol | KLMA_30164_sp [endoplasmic reticulum] -> KLMA 30164 sp [cytoplasm] | several | - | - | -
KLMA 30164 GPI G6 M9 ERADM sec Sbh1p Sss1p Ssh1p Cdc48p Ubx2p Ufd1p Npl4p complex | 8 Ubiquitin for Transfer [cytoplasm] + KLMA_30164_GPI_G6_M9_misf_G5 [endoplasmic reticulum] -> 8 Ubiquitin [cytoplasm] + KLMA 30164 GPI G6 M9 misf G6 [cytoplasm] | several | - | - | -
KLMA 30164 GPI G6 M9 ERAD sec Dsk2p Rad23p Png1p Uba1p complex | KLMA 30164 GPI G6 M9 misf G6 [cytoplasm] -> 4 N-acetyl-alpha-D-glucosamine 1-phosphate [cytoplasm] + 14 D-mannose [endoplasmic reticulum] + KLMA 30164 misfolding [cytoplasm] | several | - | - | -
KLMA 30164 GPI G6 M8 GNG M3GNA4G2S2 mature GLER COPI formation Arf1p Gea1p Gea2p Rer1p Erd2p Cop1p Sec26p Sec27p Sec21p Ret2p Sec28p Ret3p | 2 H2O [cytoplasm] + 2 GTP [cytoplasm] + KLMA 30164 GPI G6 M8 GNG M3GNA4G2S2 mature[Golgi] [Golgi] -> 2 H+ [cytoplasm] + 2 phosphate [cytoplasm] + 2 GDP [cytoplasm] + KLMA 30164 GPI G6 M8 GNG M3GNA4G2S2 mature COPI G1 [cytoplasm] | several | - | - | -
KLMA 30164 GPI G6 M8 GNG M3GNA4G2S2 mature GLER COPI uncoating and fission Rer1p Ret2p Cop1p Sec27p Sec21p Bet1p | KLMA 30164 GPI G6 M8 GNG M3GNA4G2S2 mature COPI G1 [cytoplasm] -> KLMA_30164_mature [endoplasmic reticulum] | several | - | - | -
KLMA_30164_GPI_G6_M8_GNG_M3GNA4G2S2_mature_GLER3_final demand | KLMA_30164_mature [endoplasmic reticulum] -> KLMA_30164_folding [endoplasmic reticulum membrane] | several | - | - | -
r_0916_complex_formation | KLMA_30164_folding [endoplasmic reticulum membrane] -> r 0916 complex [cytoplasm] | several | - | - | -
KLMA_30194_Post_translation_PSTA_sec_BIP_NEFS_complex | 23 ATP [cytoplasm] + 23 H2O [cytoplasm] + KLMA 30194 translocate 3 [cytoplasm] -> 23 H+ [cytoplasm] + 23 ADP [cytoplasm] + 23 phosphate [cytoplasm] + KLMA_30194 [endoplasmic reticulum] | several | - | - | -
KLMA_30194_ERNG_NG_OSTC_complex ER N-glycosylation | 6 Glucose(3)Mannose(9)GlucoseNAc(2)-PP-dolichol [endoplasmic reticulum] + KLMA_30194 [endoplasmic reticulum] -> 6 dolichyl phosphate[endoplasmic reticulum] + KLMA_30194_G3M9 [endoplasmic reticulum] | several | - | - | -
KLMA_30194_M9_Survaliancecplx formation of misfoled protein_Yos9p_Hrd1p_Hrd3p | 8 Ubiquitin for Transfer [cytoplasm] + KLMA_30194_M9_misf_G5 [endoplasmic reticulum] -> 8 Ubiquitin [cytoplasm] + KLMA 30194 M9 misf G6 [cytoplasm] | several | - | - | -
KLMA 30194 M9 ERAD sec Dsk2p Rad23p Png1p Uba1p complex | KLMA 30194 M9 misf G6 [cytoplasm] -> 12 N-acetyl-alpha-D-glucosamine 1-phosphate [cytoplasm] + 42 D-mannose [endoplasmic reticulum] + KLMA 30194 misfolding [cytoplasm] | several | - | - | -
KLMA 30194 M8 GNG M3GNA4G2S2 mature transportFromGolgiToOthercompartment | KLMA 30194 M8 GNG M3GNA4G2S2 mature[Golgi] [Golgi] -> KLMA_30194_folding[Golgi membrane] [Golgi membrane] | several | - | - | -
r_0373_2_complex_formation | KLMA_30194_folding[Golgi membrane] [Golgi membrane] -> r 0373 2 complex [cytoplasm] | several | - | - | -
r_0374_2_complex_formation | KLMA_30194_folding[Golgi membrane] [Golgi membrane] -> r 0374 2 complex [cytoplasm] | several | - | - | -
Importing KLMA_30196 into m | KLMA 30196 peptide [cytoplasm] -> KLMA 30196 peptide [mitochondrion] | several | - | - | -
export KLMA_30196 subunit from m | KLMA 30196 subunit [mitochondrion] -> KLMA 30196 subunit [cytoplasm] | several | - | - | -
KLMA_30204 Signal peptidase | H2O [cytoplasm] + KLMA 30204 translocate 3 [cytoplasm] -> KLMA_30204 [endoplasmic reticulum] + KLMA_30204_sp [endoplasmic reticulum] | several | - | - | -
KLMA_30204_ERNG_NG_OSTC_complex ER N-glycosylation | Glucose(3)Mannose(9)GlucoseNAc(2)-PP-dolichol [endoplasmic reticulum] + KLMA_30204 [endoplasmic reticulum] -> dolichyl phosphate[endoplasmic reticulum] + KLMA_30204_G3M9 [endoplasmic reticulum] | several | - | - | -
KLMA_30204_export sp to cytosol | KLMA_30204_sp [endoplasmic reticulum] -> KLMA 30204 sp [cytoplasm] | several | - | - | -
KLMA 30204 M9 ERADM sec Sbh1p Sss1p Ssh1p Cdc48p Ubx2p Ufd1p Npl4p complex | 8 Ubiquitin for Transfer [cytoplasm] + KLMA_30204_M9_misf_G5 [endoplasmic reticulum] -> 8 Ubiquitin [cytoplasm] + KLMA 30204 M9 misf G6 [cytoplasm] | several | - | - | -
KLMA 30204 M9 ERAD sec Dsk2p Rad23p Png1p Uba1p complex | KLMA 30204 M9 misf G6 [cytoplasm] -> 2 N-acetyl-alpha-D-glucosamine 1-phosphate [cytoplasm] + 7 D-mannose [endoplasmic reticulum] + KLMA 30204 misfolding [cytoplasm] | several | - | - | -
KLMA 30204 M8 GNG M3GNA4G2S2 mature GLER COPI formation Arf1p Gea1p Gea2p Rer1p Erd2p Cop1p Sec26p Sec27p Sec21p Ret2p Sec28p Ret3p | 2 H2O [cytoplasm] + 2 GTP [cytoplasm] + KLMA 30204 M8 GNG M3GNA4G2S2 mature[Golgi] [Golgi] -> 2 H+ [cytoplasm] + 2 phosphate [cytoplasm] + 2 GDP [cytoplasm] + KLMA 30204 M8 GNG M3GNA4G2S2 mature COPI G1 [cytoplasm] | several | - | - | -
KLMA 30204 M8 GNG M3GNA4G2S2 mature GLER COPI uncoating and fission Rer1p Ret2p Cop1p Sec27p Sec21p Bet1p | KLMA 30204 M8 GNG M3GNA4G2S2 mature COPI G1 [cytoplasm] -> KLMA_30204_mature [endoplasmic reticulum] | several | - | - | -
KLMA_30204_M8_GNG_M3GNA4G2S2_mature_GLER3_final demand | KLMA_30204_mature [endoplasmic reticulum] -> KLMA_30204_folding [endoplasmic reticulum membrane] | several | - | - | -
r_0316_complex_formation | KLMA_30204_folding [endoplasmic reticulum membrane] -> r 0316 complex [cytoplasm] | several | - | - | -
KLMA_30208_Post_translation_PSTA_sec_BIP_NEFS_complex | 3 ATP [cytoplasm] + 3 H2O [cytoplasm] + KLMA 30208 translocate 3 [cytoplasm] -> 3 H+ [cytoplasm] + 3 ADP [cytoplasm] + 3 phosphate [cytoplasm] + KLMA_30208 [endoplasmic reticulum] | several | - | - | -
KLMA_30208_Survaliancecplx formation of misfoled protein_Yos9p_Hrd1p_Hrd3p | 8 Ubiquitin for Transfer [cytoplasm] + KLMA_30208_misf_G5 [endoplasmic reticulum] -> 8 Ubiquitin [cytoplasm] + KLMA 30208 misf G6 [cytoplasm] | several | - | - | -
KLMA 30208 mature LDSV Arf1p Sec3p Sec5p Sec6p Sec8p Sec10p Sec15p Exo70p Exo84p Sec4p Chc1p Clc1p | H2O [cytoplasm] + GTP [cytoplasm] + KLMA 30208 mature[Golgi] [Golgi] -> H+ [cytoplasm] + phosphate [cytoplasm] + GDP [cytoplasm] + KLMA_30208_folding [cell envelope] | several | - | - | -
r_1514_complex_formation | KLMA_30208_folding [cell envelope] -> r 1514 complex [cytoplasm] | several | - | - | -
r_1521_complex_formation | KLMA_30208_folding [cell envelope] -> r 1521 complex [cytoplasm] | several | - | - | -
r_1523_complex_formation | KLMA_30208_folding [cell envelope] -> r 1523 complex [cytoplasm] | several | - | - | -
r_1525_complex_formation | KLMA_30208_folding [cell envelope] -> r 1525 complex [cytoplasm] | several | - | - | -
r_1535_complex_formation | KLMA_30208_folding [cell envelope] -> r 1535 complex [cytoplasm] | several | - | - | -
r_1539_complex_formation | KLMA_30208_folding [cell envelope] -> r 1539 complex [cytoplasm] | several | - | - | -
r_1543_complex_formation | KLMA_30208_folding [cell envelope] -> r 1543 complex [cytoplasm] | several | - | - | -
r_1546_complex_formation | KLMA_30208_folding [cell envelope] -> r 1546 complex [cytoplasm] | several | - | - | -
r_1555_complex_formation | KLMA_30208_folding [cell envelope] -> r 1555 complex [cytoplasm] | several | - | - | -
r_1572_complex_formation | KLMA_30208_folding [cell envelope] -> r 1572 complex [cytoplasm] | several | - | - | -
r_1579_complex_formation | KLMA_30208_folding [cell envelope] -> r 1579 complex [cytoplasm] | several | - | - | -
r_1583_complex_formation | KLMA_30208_folding [cell envelope] -> r 1583 complex [cytoplasm] | several | - | - | -
r_1603_complex_formation | KLMA_30208_folding [cell envelope] -> r 1603 complex [cytoplasm] | several | - | - | -
r_1609_complex_formation | KLMA_30208_folding [cell envelope] -> r 1609 complex [cytoplasm] | several | - | - | -
r_1620_complex_formation | KLMA_30208_folding [cell envelope] -> r 1620 complex [cytoplasm] | several | - | - | -
r_1629_complex_formation | KLMA_30208_folding [cell envelope] -> r 1629 complex [cytoplasm] | several | - | - | -
r_1641_complex_formation | KLMA_30208_folding [cell envelope] -> r 1641 complex [cytoplasm] | several | - | - | -
r_1648_complex_formation | KLMA_30208_folding [cell envelope] -> r 1648 complex [cytoplasm] | several | - | - | -
r_1650_complex_formation | KLMA_30208_folding [cell envelope] -> r 1650 complex [cytoplasm] | several | - | - | -
r_1655_complex_formation | KLMA_30208_folding [cell envelope] -> r 1655 complex [cytoplasm] | several | - | - | -
r_1670_complex_formation | KLMA_30208_folding [cell envelope] -> r 1670 complex [cytoplasm] | several | - | - | -
r_1679_complex_formation | KLMA_30208_folding [cell envelope] -> r 1679 complex [cytoplasm] | several | - | - | -
r_1704_complex_formation | KLMA_30208_folding [cell envelope] -> r 1704 complex [cytoplasm] | several | - | - | -
r_1711_complex_formation | KLMA_30208_folding [cell envelope] -> r 1711 complex [cytoplasm] | several | - | - | -
KLMA_30221 Signal peptidase | H2O [cytoplasm] + KLMA 30221 translocate 3 [cytoplasm] -> KLMA_30221 [endoplasmic reticulum] + KLMA_30221_sp [endoplasmic reticulum] | several | - | - | -
KLMA_30221_export sp to cytosol | KLMA_30221_sp [endoplasmic reticulum] -> KLMA 30221 sp [cytoplasm] | several | - | - | -
KLMA_30221_ERADM_sec_Sbh1p_Sss1p_Ssh1p_Cdc48p_Ubx2p_Ufd1p_Npl4p_complex | 8 Ubiquitin for Transfer [cytoplasm] + KLMA_30221_misf_G5 [endoplasmic reticulum] -> 8 Ubiquitin [cytoplasm] + KLMA 30221 misf G6 [cytoplasm] | several | - | - | -
KLMA 30221 mature GLER COPI formation Arf1p Gea1p Gea2p Rer1p Erd2p Cop1p Sec26p Sec27p Sec21p Ret2p Sec28p Ret3p | 2 H2O [cytoplasm] + 2 GTP [cytoplasm] + KLMA 30221 mature[Golgi] [Golgi] -> 2 H+ [cytoplasm] + 2 phosphate [cytoplasm] + 2 GDP [cytoplasm] + KLMA 30221 mature COPI G1 [cytoplasm] | several | - | - | -
KLMA 30221 mature GLER COPI uncoating and fission Rer1p Ret2p Cop1p Sec27p Sec21p Bet1p | KLMA 30221 mature COPI G1 [cytoplasm] -> KLMA_30221_mature [endoplasmic reticulum] | several | - | - | -
Importing KLMA_30224 into n | KLMA 30224 peptide [cytoplasm] -> KLMA 30224 peptide [nucleus] | several | - | - | -
export KLMA_30224 subunit from n | KLMA 30224 subunit [nucleus] -> KLMA 30224 subunit [cytoplasm] | several | - | - | -
KLMA_30233 Signal peptidase | H2O [cytoplasm] + KLMA 30233 translocate 3 [cytoplasm] -> KLMA_30233 [endoplasmic reticulum] + KLMA_30233_sp [endoplasmic reticulum] | several | - | - | -
KLMA_30233_ERNG_NG_OSTC_complex ER N-glycosylation | 3 Glucose(3)Mannose(9)GlucoseNAc(2)-PP-dolichol [endoplasmic reticulum] + KLMA_30233 [endoplasmic reticulum] -> 3 dolichyl phosphate[endoplasmic reticulum] + KLMA_30233_G3M9 [endoplasmic reticulum] | several | - | - | -
KLMA_30233_export sp to cytosol | KLMA_30233_sp [endoplasmic reticulum] -> KLMA 30233 sp [cytoplasm] | several | - | - | -
KLMA 30233 M9 ERADM sec Sbh1p Sss1p Ssh1p Cdc48p Ubx2p Ufd1p Npl4p complex | 8 Ubiquitin for Transfer [cytoplasm] + KLMA_30233_M9_misf_G5 [endoplasmic reticulum] -> 8 Ubiquitin [cytoplasm] + KLMA 30233 M9 misf G6 [cytoplasm] | several | - | - | -
KLMA 30233 M9 ERAD sec Dsk2p Rad23p Png1p Uba1p complex | KLMA 30233 M9 misf G6 [cytoplasm] -> 6 N-acetyl-alpha-D-glucosamine 1-phosphate [cytoplasm] + 21 D-mannose [endoplasmic reticulum] + KLMA 30233 misfolding [cytoplasm] | several | - | - | -
KLMA 30233 M8 GNG M3GNA4G2S2 mature GLER COPI formation Arf1p Gea1p Gea2p Rer1p Erd2p Cop1p Sec26p Sec27p Sec21p Ret2p Sec28p Ret3p | 2 H2O [cytoplasm] + 2 GTP [cytoplasm] + KLMA 30233 M8 GNG M3GNA4G2S2 mature[Golgi] [Golgi] -> 2 H+ [cytoplasm] + 2 phosphate [cytoplasm] + 2 GDP [cytoplasm] + KLMA 30233 M8 GNG M3GNA4G2S2 mature COPI G1 [cytoplasm] | several | - | - | -
KLMA 30233 M8 GNG M3GNA4G2S2 mature GLER COPI uncoating and fission Rer1p Ret2p Cop1p Sec27p Sec21p Bet1p | KLMA 30233 M8 GNG M3GNA4G2S2 mature COPI G1 [cytoplasm] -> KLMA_30233_mature [endoplasmic reticulum] | several | - | - | -
KLMA_30233_M8_GNG_M3GNA4G2S2_mature_GLER3_final demand | KLMA_30233_mature [endoplasmic reticulum] -> KLMA_30233_folding [endoplasmic reticulum membrane] | several | - | - | -
r_0908_2_fwd_complex_formation | KLMA_30233_folding [endoplasmic reticulum membrane] -> r 0908 2 fwd complex [cytoplasm] | several | - | - | -
r_0908_2_rvs_complex_formation | KLMA_30233_folding [endoplasmic reticulum membrane] -> r 0908 2 rvs complex [cytoplasm] | several | - | - | -
KLMA_30234 Signal peptidase | H2O [cytoplasm] + KLMA 30234 translocate 3 [cytoplasm] -> KLMA_30234 [endoplasmic reticulum] + KLMA_30234_sp [endoplasmic reticulum] | several | - | - | -
KLMA_30234_export sp to cytosol | KLMA_30234_sp [endoplasmic reticulum] -> KLMA 30234 sp [cytoplasm] | several | - | - | -
KLMA_30234_GPI_G6_M9_Survaliancecplx formation of misfoled protein_Yos9p_Hrd1p_Hrd3p | 8 Ubiquitin for Transfer [cytoplasm] + KLMA_30234_GPI_G6_M9_misf_G5 [endoplasmic reticulum] -> 8 Ubiquitin [cytoplasm] + KLMA 30234 GPI G6 M9 misf G6 [cytoplasm] | several | - | - | -
KLMA 30234 GPI G6 M9 ERAD sec Dsk2p Rad23p Png1p Uba1p complex | KLMA 30234 GPI G6 M9 misf G6 [cytoplasm] -> 2 N-acetyl-alpha-D-glucosamine 1-phosphate [cytoplasm] + 7 D-mannose [endoplasmic reticulum] + KLMA 30234 misfolding [cytoplasm] | several | - | - | -
KLMA 30234 GPI G6 M8 GNG M3GNA4G2S2 mature LDSV Arf1p Sec3p Sec5p Sec6p Sec8p Sec10p Sec15p Exo70p Exo84p Sec4p Chc1p Clc1p | H2O [cytoplasm] + GTP [cytoplasm] + KLMA 30234 GPI G6 M8 GNG M3GNA4G2S2 mature[Golgi] [Golgi] -> H+ [cytoplasm] + phosphate [cytoplasm] + GDP [cytoplasm] + KLMA_30234_folding [cell envelope] | several | - | - | -
r_1531_fwd_complex_formation | KLMA_30234_folding [cell envelope] -> r 1531 fwd complex [cytoplasm] | several | - | - | -
r_1531_rvs_complex_formation | KLMA_30234_folding [cell envelope] -> r 1531 rvs complex [cytoplasm] | several | - | - | -
r_1532_fwd_complex_formation | KLMA_30234_folding [cell envelope] -> r 1532 fwd complex [cytoplasm] | several | - | - | -
r_1532_rvs_complex_formation | KLMA_30234_folding [cell envelope] -> r 1532 rvs complex [cytoplasm] | several | - | - | -
r_1533_fwd_complex_formation | KLMA_30234_folding [cell envelope] -> r 1533 fwd complex [cytoplasm] | several | - | - | -
r_1533_rvs_complex_formation | KLMA_30234_folding [cell envelope] -> r 1533 rvs complex [cytoplasm] | several | - | - | -
r_1534_fwd_complex_formation | KLMA_30234_folding [cell envelope] -> r 1534 fwd complex [cytoplasm] | several | - | - | -
r_1534_rvs_complex_formation | KLMA_30234_folding [cell envelope] -> r 1534 rvs complex [cytoplasm] | several | - | - | -
r_1556_fwd_complex_formation | KLMA_30234_folding [cell envelope] -> r 1556 fwd complex [cytoplasm] | several | - | - | -
r_1556_rvs_complex_formation | KLMA_30234_folding [cell envelope] -> r 1556 rvs complex [cytoplasm] | several | - | - | -
r_1557_fwd_complex_formation | KLMA_30234_folding [cell envelope] -> r 1557 fwd complex [cytoplasm] | several | - | - | -
r_1557_rvs_complex_formation | KLMA_30234_folding [cell envelope] -> r 1557 rvs complex [cytoplasm] | several | - | - | -
r_1558_fwd_complex_formation | KLMA_30234_folding [cell envelope] -> r 1558 fwd complex [cytoplasm] | several | - | - | -
r_1558_rvs_complex_formation | KLMA_30234_folding [cell envelope] -> r 1558 rvs complex [cytoplasm] | several | - | - | -
r_1566_1_fwd_complex_formation | KLMA_30234_folding [cell envelope] -> r 1566 1 fwd complex [cytoplasm] | several | - | - | -
r_1566_1_rvs_complex_formation | KLMA_30234_folding [cell envelope] -> r 1566 1 rvs complex [cytoplasm] | several | - | - | -
r_1581_fwd_complex_formation | KLMA_30234_folding [cell envelope] -> r 1581 fwd complex [cytoplasm] | several | - | - | -
r_1581_rvs_complex_formation | KLMA_30234_folding [cell envelope] -> r 1581 rvs complex [cytoplasm] | several | - | - | -
r_1596_fwd_complex_formation | KLMA_30234_folding [cell envelope] -> r 1596 fwd complex [cytoplasm] | several | - | - | -
r_1596_rvs_complex_formation | KLMA_30234_folding [cell envelope] -> r 1596 rvs complex [cytoplasm] | several | - | - | -
r_1621_fwd_complex_formation | KLMA_30234_folding [cell envelope] -> r 1621 fwd complex [cytoplasm] | several | - | - | -
r_1621_rvs_complex_formation | KLMA_30234_folding [cell envelope] -> r 1621 rvs complex [cytoplasm] | several | - | - | -
r_1630_fwd_complex_formation | KLMA_30234_folding [cell envelope] -> r 1630 fwd complex [cytoplasm] | several | - | - | -
r_1630_rvs_complex_formation | KLMA_30234_folding [cell envelope] -> r 1630 rvs complex [cytoplasm] | several | - | - | -
r_1720_fwd_complex_formation | KLMA_30234_folding [cell envelope] -> r 1720 fwd complex [cytoplasm] | several | - | - | -
r_1720_rvs_complex_formation | KLMA_30234_folding [cell envelope] -> r 1720 rvs complex [cytoplasm] | several | - | - | -
Importing KLMA_30243 into m | KLMA 30243 peptide [cytoplasm] -> KLMA 30243 peptide [mitochondrion] | several | - | - | -
export KLMA_30243 subunit from m | KLMA 30243 subunit [mitochondrion] -> KLMA 30243 subunit [cytoplasm] | several | - | - | -
KLMA_30247 Signal peptidase | H2O [cytoplasm] + KLMA 30247 translocate 3 [cytoplasm] -> KLMA_30247 [endoplasmic reticulum] + KLMA_30247_sp [endoplasmic reticulum] | several | - | - | -
KLMA_30247_OG_EROG_Pmt2p_Pmt5p_Pmt1p_Pmt6p_Pmt4p_Pmt3p_complex ER O-glycosylation | dolichyl D-mannosyl phosphate [endoplasmic reticulum] + KLMA_30247 [endoplasmic reticulum] -> dolichyl phosphate[endoplasmic reticulum] + KLMA_30247_OG_M1 [endoplasmic reticulum] | several | - | - | -
KLMA_30247_OG_M1_ERNG_NG_OSTC_complex ER N-glycosylation | 3 Glucose(3)Mannose(9)GlucoseNAc(2)-PP-dolichol [endoplasmic reticulum] + KLMA_30247_OG_M1 [endoplasmic reticulum] -> 3 dolichyl phosphate[endoplasmic reticulum] + KLMA_30247_OG_M1_G3M9 [endoplasmic reticulum] | several | - | - | -
KLMA_30247_export sp to cytosol | KLMA_30247_sp [endoplasmic reticulum] -> KLMA 30247 sp [cytoplasm] | several | - | - | -
KLMA 30247 OG M1 M9 ERADM sec Sbh1p Sss1p Ssh1p Cdc48p Ubx2p Ufd1p Npl4p complex | 8 Ubiquitin for Transfer [cytoplasm] + KLMA_30247_OG_M1_M9_misf_G5 [endoplasmic reticulum] -> 8 Ubiquitin [cytoplasm] + KLMA 30247 OG M1 M9 misf G6 [cytoplasm] | several | - | - | -
KLMA 30247 OG M1 M9 ERAD sec Dsk2p Rad23p Png1p Uba1p complex | KLMA 30247 OG M1 M9 misf G6 [cytoplasm] -> 6 N-acetyl-alpha-D-glucosamine 1-phosphate [cytoplasm] + 22 D-mannose [endoplasmic reticulum] + KLMA 30247 misfolding [cytoplasm] | several | - | - | -
KLMA 30247 OG M1 M8 GNG M3GNA4G2S2 GOG G2 mature GLER COPI formation Arf1p Gea1p Gea2p Rer1p Erd2p Cop1p Sec26p Sec27p Sec21p Ret2p Sec28p Ret3p | 2 H2O [cytoplasm] + 2 GTP [cytoplasm] + KLMA 30247 OG M1 M8 GNG M3GNA4G2S2 GOG G2 mature[Golgi] [Golgi] -> 2 H+ [cytoplasm] + 2 phosphate [cytoplasm] + 2 GDP [cytoplasm] + KLMA 30247 OG M1 M8 GNG M3GNA4G2S2 GOG G2 mature COPI G1 [cytoplasm] | several | - | - | -
KLMA 30247 OG M1 M8 GNG M3GNA4G2S2 GOG G2 mature GLER COPI uncoating and fission Rer1p Ret2p Cop1p Sec27p Sec21p Bet1p | KLMA 30247 OG M1 M8 GNG M3GNA4G2S2 GOG G2 mature COPI G1 [cytoplasm] -> KLMA_30247_mature [endoplasmic reticulum] | several | - | - | -
KLMA_30267 Signal peptidase | H2O [cytoplasm] + KLMA 30267 translocate 3 [cytoplasm] -> KLMA_30267 [endoplasmic reticulum] + KLMA_30267_sp [endoplasmic reticulum] | several | - | - | -
KLMA_30267_export sp to cytosol | KLMA_30267_sp [endoplasmic reticulum] -> KLMA 30267 sp [cytoplasm] | several | - | - | -

Subsystem: Transport